One subsystem of AAA278O22_SEED_model (celawson87/reverseEcology), a genome-scale metabolic model of an organism or community that the file does not name: 4 reactions and 3 genes.
The model file names no subsystems; reactions are grouped by the subsystem or pathway that their identifiers have in BiGG, VMH, KEGG or MetaCyc, so a group may be only a fragment of its pathway.

reaction | equation | compartment | EC | gene rule | PMID
UDP-N-acetylmuramoyl-L-alanyl-D-glutamate:meso-2,6- | ATP + UDP-N-acetylmuramoyl-L-alanyl-D-glutamate + meso-2,6-Diaminopimelate → H+ + Phosphate + UDP-N-acetylmuramoyl-L-alanyl-D-gamma-glutamyl-meso-2-6-diaminopimelate + ADP | cytosol_0 | 6.3.2.13 | kb|g.261686.CDS.1030 | -
UDP-N-acetylmuramoyl-L-alanyl-D-glutamyl-meso-2,6- | ATP + UDP-N-acetylmuramoyl-L-alanyl-D-gamma-glutamyl-meso-2-6-diaminopimelate + Ala-Ala → H+ + Phosphate + ADP + UDP-N-acetylmuramoyl-L-alanyl-D-glutamyl-6-carboxy-L-lysyl-D-alanyl- D-alanine | cytosol_0 | 6.3.2.10 | kb|g.261686.CDS.1031 | -
meso-2,6-Diaminoheptanedioate carboxy-lyase | H+ + meso-2,6-Diaminopimelate → CO2 + L-Lysine | cytosol_0 | 4.1.1.20 | kb|g.261686.CDS.125 | -
rxn03012 | L-2-Amino-6-oxopimelate → H+ + H2O + tetrahydrodipicolinate | cytosol_0 | 3.5.99.- | unknown gene | -

Subsystem: Lysine biosynthesis